# Bacterial chemotaxis - Bradyrhizobium sp. BWA-3-5
KEGG pathway brab02030
Organism: Bradyrhizobium sp. BWA-3-5 (Prokaryotes > Bacteria > Alphaproteobacteria > Bradyrhizobium)
Genes are placed on KEGG's reference pathway by orthology. The organism may not use every step.
Only part of this genome's gene assignments is listed here.
Class: Cellular Processes > Cell motility

Chemotaxis is the process by which cells sense chemical gradients in their environment and then move towards more favorable conditions. In chemotaxis, events at the receptors control autophosphorylation of the CheA histidine kinase, and the phosphohistidine is the substrate for the response regulator CheY, which catalyzes the transfer of the phosphoryl group to a conserved aspartate. The resulting CheY-P can interact with the switch mechanism in the motor. This interaction causes a change in behavior, such as in direction or speed of rotation of flagella.

## Genes
RX331_33165: protein-glutamate O-methyltransferase CheR [K00575; EC 2.1.1.80]
fliM (RX331_28135): flagellar motor switch protein FliM [K02416]
RX331_32855: chemotaxis protein CheB [K13924; EC 2.1.1.80, 3.1.1.61]
